Stanieria-Cyanosphaera (paromita98/RECONSTRUCTION-OF-GENOME-SCALE-METABOLIC-MODEL): PWY-8440
Organism: Stanieria cyanosphaera
15 reactions and 1 gene.

1. Adenosine:phosphate alpha-D-ribosyltransferase, EC 2.4.2.1
   Phosphate + Adenosine <-> Adenine + Ribose 1-phosphate  (cytosol)

2. Deoxyadenosine:orthophosphate ribosyltransferase, EC 2.4.2.1
   Phosphate + Deoxyadenosine <-> Adenine + deoxyribose-1-phosphate  (cytosol)

3. Deoxyguanosine:orthophosphate ribosyltransferase, EC 2.4.2.1
   Phosphate + Deoxyguanosine <-> Guanine + deoxyribose-1-phosphate  (cytosol)

4. guanosine:phosphate alpha-D-ribosyltransferase, EC 2.4.2.1
   Phosphate + Guanosine <-> Ribose 1-phosphate + Guanine  (cytosol)

5. inosine:phosphate alpha-D-ribosyltransferase, EC 2.4.2.1
   Phosphate + Inosine <-> Ribose 1-phosphate + HYXN  (cytosol)

6. Deoxyinosine:orthophosphate ribosyltransferase, EC 2.4.2.1
   Phosphate + Deoxyinosine <-> HYXN + deoxyribose-1-phosphate  (cytosol)

7. deoxyuridine:orthophosphate 2-deoxy-D-ribosyltransferase, EC 2.4.2.1
   Phosphate + Deoxyuridine <-> Uracil + deoxyribose-1-phosphate  (cytosol)

8. purine-nucleoside:phosphate ribosyltransferase, EC 2.4.2.1
   Phosphate + Nebularine <-> Ribose 1-phosphate + Purine  (cytosol)

9. 1,2-Ethanediol:NAD+ oxidoreductase, EC 1.1.1.77
   NAD + 1,2-Ethanediol <-> H+ + NADH + Glycolaldehyde  (cytosol)
   Genes: NC_019748_1_3754502_3757075

10. Propane-1,2-diol:NAD+ oxidoreductase, EC 1.1.1.77
   NAD + 1,2-Propanediol <-> H+ + NADH + L-Lactaldehyde  (cytosol)
   Genes: NC_019748_1_3754502_3757075

11. (S)-Propane-1,2-diol:NAD+ oxidoreductase, EC 1.1.1.77
   NAD + (2S)-propane-1,2-diol <-> H+ + NADH + L-Lactaldehyde  (cytosol)
   Genes: NC_019748_1_3754502_3757075

12. N-Ribosylnicotinamide:orthophosphate ribosyltransferase, EC 2.4.2.1
   Phosphate + N-Ribosylnicotinamide -> H+ + Ribose 1-phosphate + Nicotinamide  (cytosol)

13. Nicotinate D-ribonucleoside:orthophosphate ribosyltransferase, EC 2.4.2.1
   Phosphate + Nicotinate D-ribonucleoside -> H+ + Ribose 1-phosphate + Niacin  (cytosol)

14. Xanthosine:orthophosphate ribosyltransferase, EC 2.4.2.1
   Phosphate + Xanthosine -> Ribose 1-phosphate + XAN  (cytosol)

15. (R)-Propane-1,2-diol:NAD+ oxidoreductase, EC 1.1.1.77
   NAD + (R)-1,2-Propanediol <-> H+ + NADH + D-Lactaldehyde  (cytosol)
   Genes: NC_019748_1_3754502_3757075